Streptococcus_thermophilus (ChildrenGutMicrobialGEMs): Reactions with no subsystem (part 2 of 3)
Organism: Streptococcus thermophilus
409 reactions.

137. stearyl-ACP:[acyl-carrier-protein] transferase (rxn05459), EC 2.3.1.3
   CoA + Octodecanoyl-ACP <-> ACP + strcoa  (cytosol)

138. stearoyl-glycerol-3-phosphate O-acyltransferase (rxn10204), EC 2.3.1.15
   Glycerol-3-phosphate + strcoa -> CoA + 1-octadecanoyl-sn-glycerol 3-phosphate  (cytosol)

139. 1-octadecanoyl-sn-glycerol 3-phosphate O-acyltransferase (n-C18:0) (rxn08088), EC 2.3.1.51
   Octadecanoyl-ACP + 1-octadecanoyl-sn-glycerol 3-phosphate -> ACP + 1,2-dioctadecanoyl-sn-glycerol 3-phosphate  (cytosol)

140. 3-methylbutanoyl-CoA:[acyl-carrier-protein] transferase (rxn05383), EC 2.3.1.0
   ACP + Isovaleryl-CoA <-> CoA + isovaleryl-ACP  (cytosol)

141. 3-methylbutanoyl-ACP:malonyl-[acyl-carrier-protein] C-acyltransferase (decarboxylating) (rxn05384), EC 2.3.1.0
   H+ + Malonyl-acyl-carrierprotein- + isovaleryl-ACP -> ACP + CO2 + 5-methyl-3-oxo-hexanoyl-ACP  (cytosol)
   Genes: unknown gene

142. 14-methyl-pentadecanoyl-ACP:[acyl-carrier-protein] transferase (rxn05456), EC 2.3.1.0
   CoA + 14-methyl-pentadecanoyl-ACP <-> ACP + fa6coa  (cytosol)

143. isohexadecanoyl-1-acylglycerol-3-phosphate O-acyltransferase (rxn10219), EC 2.3.1.51
   1-isohexadecanoyl-sn-glycerol 3-phosphate + fa6coa -> CoA + 1,2-diisohexadecanoyl-sn-glycerol 3-phosphate  (cytosol)

144. isohexadecanoyl-phosphatidate cytidylyltransferase (rxn10225), EC 2.7.7.41
   1,2-diisohexadecanoyl-sn-glycerol 3-phosphate + CTP <-> PPi + CDP-1,2-diisohexadecanoylglycerol  (cytosol)

145. isohexadecanoyl-CDPdiacylglycerol:sn-glycerol-3-phosphate 3-phosphatidyltransferase (rxn10264), EC 2.7.8.5
   CDP-1,2-diisohexadecanoylglycerol + Glycerol-3-phosphate <-> CMP + Diisohexadecanoylphosphatidylglycerophosphate  (cytosol)

146. isohexadecanoyl-Phosphatidylglycerophosphate phosphohydrolase (rxn10270), EC 3.1.3.27
   H2O + Diisohexadecanoylphosphatidylglycerophosphate -> H+ + Phosphate + Diisohexadecanoylphosphatidylglycerol  (cytosol)

147. isohexadecanoyl-Diacylglycerol kinase (rxn10258), EC 2.7.1.107
   ATP + 1,2-Diisohexadecanoyl-sn-glycerol <-> ADP + 1,2-diisohexadecanoyl-sn-glycerol 3-phosphate  (cytosol)

148. isohexadecanoyl-glycerol-3-phosphate O-acyltransferase (rxn10210), EC 2.3.1.15
   Glycerol-3-phosphate + fa6coa -> CoA + 1-isohexadecanoyl-sn-glycerol 3-phosphate  (cytosol)

149. 12-methyl-tridecanoyl-ACP:[acyl-carrier-protein] transferase (rxn05455), EC 2.3.1.0
   CoA + 12-methyl-tridecanoyl-ACP <-> ACP + fa1coa  (cytosol)

150. isotetradecanoyl-glycerol-3-phosphate O-acyltransferase (rxn10207), EC 2.3.1.15
   Glycerol-3-phosphate + fa1coa -> CoA + 1-isotetradecanoyl-sn-glycerol 3-phosphate  (cytosol)

151. isotetradecanoyl-1-acylglycerol-3-phosphate O-acyltransferase (rxn10216), EC 2.3.1.51
   fa1coa + 1-isotetradecanoyl-sn-glycerol 3-phosphate -> CoA + 1,2-diisotetradecanoyl-sn-glycerol 3-phosphate  (cytosol)

152. 12-methyl-tetra-decanoyl-ACP:[acyl-carrier-protein] transferase (rxn05451), EC 2.3.1.0
   CoA + 12-methyl-tetra-decanoyl-ACP <-> ACP + fa4coa  (cytosol)

153. anteisopentadecanoyl-glycerol-3-phosphate O-acyltransferase (rxn10209), EC 2.3.1.15
   Glycerol-3-phosphate + fa4coa -> CoA + 1-anteisopentadecanoyl-sn-glycerol 3-phosphate  (cytosol)

154. anteisopentadecanoyl-1-acylglycerol-3-phosphate O-acyltransferase (rxn10218), EC 2.3.1.51
   fa4coa + 1-anteisopentadecanoyl-sn-glycerol 3-phosphate -> CoA + 1,2-dianteisopentadecanoyl-sn-glycerol 3-phosphate  (cytosol)

155. anteisopentadecanoyl-Diacylglycerol kinase (rxn10257), EC 2.7.1.107
   ATP + 1,2-Dianteisopentadecanoyl-sn-glycerol <-> ADP + 1,2-dianteisopentadecanoyl-sn-glycerol 3-phosphate  (cytosol)

156. anteisopentadecanoyl-phosphatidate cytidylyltransferase (rxn10224), EC 2.7.7.41
   CTP + 1,2-dianteisopentadecanoyl-sn-glycerol 3-phosphate <-> PPi + CDP-1,2-dianteisopentadecanoylglycerol  (cytosol)

157. anteisopentadecanoyl-CDPdiacylglycerol:sn-glycerol-3-phosphate 3-phosphatidyltransferase (rxn10263), EC 2.7.8.5
   Glycerol-3-phosphate + CDP-1,2-dianteisopentadecanoylglycerol <-> CMP + Dianteisopentadecanoylphosphatidylglycerophosphate  (cytosol)

158. anteisopentadecanoyl-Phosphatidylglycerophosphate phosphohydrolase (rxn10269), EC 3.1.3.27
   H2O + Dianteisopentadecanoylphosphatidylglycerophosphate -> H+ + Phosphate + Dianteisopentadecanoylphosphatidylglycerol  (cytosol)

159. 2-methylbutanoyl-CoA:[acyl-carrier-protein] transferase (rxn05358), EC 2.3.1.0
   ACP + 2-Methylbutyryl-CoA <-> CoA + 2-methylbutyryl-ACP  (cytosol)

160. 4-methyl-3-oxo-hexanoyl-ACP:malonyl-[acyl-carrier-protein] C-acyltransferase (decarboxylating) (rxn05359), EC 2.3.1.0
   H+ + Malonyl-acyl-carrierprotein- + 2-methylbutyryl-ACP -> ACP + CO2 + 4-methyl-3-oxo-hexanoyl-ACP  (cytosol)
   Genes: unknown gene

161. tetradecanoyl-ACP:[acyl-carrier-protein] transferase (rxn05457), EC 2.3.1.1
   CoA + Myristoyl-ACP <-> ACP + Myristoyl-CoA  (cytosol)

162. myristoyl-glycerol-3-phosphate O-acyltransferase (rxn10203), EC 2.3.1.15
   Glycerol-3-phosphate + Myristoyl-CoA -> CoA + 1-tetradecanoyl-sn-glycerol 3-phosphate  (cytosol)

163. myristoyl-1-acylglycerol-3-phosphate O-acyltransferase (rxn10212), EC 2.3.1.51
   1-tetradecanoyl-sn-glycerol 3-phosphate + Myristoyl-CoA -> CoA + 1,2-ditetradecanoyl-sn-glycerol 3-phosphate  (cytosol)

164. diacylglycerol kinase (n-C14:0) (rxn08295), EC 2.7.1.107
   ATP + 1,2-Diacyl-sn-glycerol ditetradecanoyl <-> ADP + 1,2-ditetradecanoyl-sn-glycerol 3-phosphate  (cytosol)

165. CDP-diacylglycerol synthetase (n-C14:0) (rxn08307), EC 2.7.7.41
   CTP + 1,2-ditetradecanoyl-sn-glycerol 3-phosphate <-> PPi + CDP-1,2-ditetradecanoylglycerol  (cytosol)

166. Phosphatidylglycerol synthase (n-C14:0) (rxn09109), EC 2.7.8.5
   Glycerol-3-phosphate + CDP-1,2-ditetradecanoylglycerol <-> CMP + Phosphatidylglycerophosphate ditetradecanoyl  (cytosol)

167. phosphatidylglycerol phosphate phosphatase (n-C14:0) (rxn09102), EC 3.1.3.27
   H2O + Phosphatidylglycerophosphate ditetradecanoyl -> H+ + Phosphate + Phosphatidylglycerol ditetradecanoyl  (cytosol)

168. 1-tetradecanoyl-sn-glycerol 3-phosphate O-acyltransferase (n-C14:0) (rxn08084), EC 2.3.1.51
   1-tetradecanoyl-sn-glycerol 3-phosphate + Myristoyl-ACP -> ACP + 1,2-ditetradecanoyl-sn-glycerol 3-phosphate  (cytosol)

169. 15-methyl-hexa-decanoyl-ACP:[acyl-carrier-protein] transferase (rxn05454), EC 2.3.1.0
   CoA + 15-methyl-hexa-decanoyl-ACP <-> ACP + fa11coa  (cytosol)

170. isoheptadecanoyl-1-acylglycerol-3-phosphate O-acyltransferase (rxn10214), EC 2.3.1.51
   fa11coa + 1-isoheptadecanoyl-sn-glycerol 3-phosphate -> CoA + 1,2-diisoheptadecanoyl-sn-glycerol 3-phosphate  (cytosol)

171. isoheptadecanoyl-Diacylglycerol kinase (rxn10253), EC 2.7.1.107
   ATP + 1,2-Diisoheptadecanoyl-sn-glycerol <-> ADP + 1,2-diisoheptadecanoyl-sn-glycerol 3-phosphate  (cytosol)

172. isoheptadecanoyl-phosphatidate cytidylyltransferase (rxn10220), EC 2.7.7.41
   CTP + 1,2-diisoheptadecanoyl-sn-glycerol 3-phosphate <-> PPi + CDP-1,2-diisoheptadecanoylglycerol  (cytosol)

173. isoheptadecanoyl-CDPdiacylglycerol:sn-glycerol-3-phosphate 3-phosphatidyltransferase (rxn10259), EC 2.7.8.5
   CDP-1,2-diisoheptadecanoylglycerol + Glycerol-3-phosphate <-> CMP + Diisoheptadecanoylphosphatidylglycerophosphate  (cytosol)

174. isoheptadecanoyl-Phosphatidylglycerophosphate phosphohydrolase (rxn10265), EC 3.1.3.27
   H2O + Diisoheptadecanoylphosphatidylglycerophosphate -> H+ + Phosphate + Diisoheptadecanoylphosphatidylglycerol  (cytosol)

175. isoheptadecanoyl-CDPdiacylglycerol-serine O-phosphatidyltransferase (rxn10226), EC 2.7.8.8
   CDP-1,2-diisoheptadecanoylglycerol + L-Serine -> H+ + CMP + Diisoheptadecanoylphosphatidylserine  (cytosol)
   Genes: unknown gene

176. isoheptadecanoyl-phosphatidylserine decarboxylase (rxn10232), EC 4.1.1.65
   2 H+ + Diisoheptadecanoylphosphatidylserine -> CO2 + Diisoheptadecanoylphosphatidylethanolamine  (cytosol)
   Genes: unknown gene

177. isoheptadecanoyl-glycerol-3-phosphate O-acyltransferase (rxn10205), EC 2.3.1.15
   Glycerol-3-phosphate + fa11coa -> CoA + 1-isoheptadecanoyl-sn-glycerol 3-phosphate  (cytosol)

178. 4-methyl-3-oxo-hexanoyl-ACP:NADP+ oxidoreductase (rxn05360), EC 1.1.1.0
   H+ + NADPH + 4-methyl-3-oxo-hexanoyl-ACP -> NADP + 4-methyl-3-hydroxy-hexanoyl-ACP  (cytosol)
   Genes: unknown gene

179. 4-methyl-3-hydroxy-hexanoyl-ACP hydro-lyase (rxn05361), EC 4.2.1.0
   4-methyl-3-hydroxy-hexanoyl-ACP -> H2O + 4-methyl-trans-hex-2-enoyl-ACP  (cytosol)
   Genes: unknown gene

180. 4-methyl-trans-hex-2-enoyl-ACP:NADP+ oxidoreductase (A-specific) (rxn05362), EC 1.3.1.0
   H+ + NADPH + 4-methyl-trans-hex-2-enoyl-ACP -> NADP + 4-methyl-hexanoyl-ACP  (cytosol)
   Genes: unknown gene

181. 4-methyl-hexanoyl-ACP:malonyl-[acyl-carrier-protein] C-acyltransferase (decarboxylating) (rxn05363), EC 2.3.1.0
   H+ + Malonyl-acyl-carrierprotein- + 4-methyl-hexanoyl-ACP -> ACP + CO2 + 6-methyl-3-oxo-octanoyl-ACP  (cytosol)
   Genes: unknown gene

182. 6-methyl-3-oxo-octanoyl-ACP:NADP+ oxidoreductase (rxn05364), EC 1.1.1.0
   H+ + NADPH + 6-methyl-3-oxo-octanoyl-ACP -> NADP + 6-methyl-3-hydroxy-octanoyl-ACP  (cytosol)
   Genes: unknown gene

183. 6-methyl-3-hydroxy-octanoyl-ACP hydro-lyase (rxn05365), EC 4.2.1.0
   6-methyl-3-hydroxy-octanoyl-ACP -> H2O + 6-methyl-trans-oct-2-enoyl-ACP  (cytosol)
   Genes: unknown gene

184. 6-methyl-trans-oct-2-enoyl-ACP:NAD+ oxidoreductase (A-specific) (rxn05434), EC 1.3.1.0
   H+ + NADH + 6-methyl-trans-oct-2-enoyl-ACP -> NAD + 6-methyl-octanoyl-ACP  (cytosol)
   Genes: unknown gene

185. 6-methyl-octanoyl-ACP:malonyl-[acyl-carrier-protein] C-acyltransferase (decarboxylating) (rxn05367), EC 2.3.1.0
   H+ + Malonyl-acyl-carrierprotein- + 6-methyl-octanoyl-ACP -> ACP + CO2 + 8-methyl-3-oxo-decanoyl-ACP  (cytosol)
   Genes: unknown gene

186. 8-methyl-3-oxo-decanoyl-ACP:NADP+ oxidoreductase (rxn05368), EC 1.1.1.0
   H+ + NADPH + 8-methyl-3-oxo-decanoyl-ACP -> NADP + 8-methyl-3-hydroxy-decanoyl-ACP  (cytosol)
   Genes: unknown gene

187. 8-methyl-3-hydroxy-decanoyl-ACP hydro-lyase (rxn05369), EC 4.2.1.0
   8-methyl-3-hydroxy-decanoyl-ACP -> H2O + 8-methyl-trans-dec-2-enoyl-ACP  (cytosol)
   Genes: unknown gene

188. 8-methyl-trans-dec-2-enoyl-ACP:NADP+ oxidoreductase (A-specific) (rxn05370), EC 1.3.1.0
   H+ + NADPH + 8-methyl-trans-dec-2-enoyl-ACP -> NADP + 8-methyl-decanoyl-ACP  (cytosol)
   Genes: unknown gene

189. 8-methyl-decanoyl-ACP:malonyl-[acyl-carrier-protein] C-acyltransferase (decarboxylating) (rxn05371), EC 2.3.1.0
   H+ + Malonyl-acyl-carrierprotein- + 8-methyl-decanoyl-ACP -> ACP + CO2 + 10-methyl-3-oxo-dodecanoyl-ACP  (cytosol)
   Genes: unknown gene

190. 10-methyl-3-oxo-dodecanoyl-ACP:NADP+ oxidoreductase (rxn05372), EC 1.1.1.0
   H+ + NADPH + 10-methyl-3-oxo-dodecanoyl-ACP -> NADP + 10-methyl-3-hydroxy-dodecanoyl-ACP  (cytosol)
   Genes: unknown gene

191. 10-methyl-3-hydroxy-dodecanoyl-ACP hydro-lyase (rxn05373), EC 4.2.1.0
   10-methyl-3-hydroxy-dodecanoyl-ACP -> H2O + 10-methyl-trans-dodec-2-enoyl-ACP  (cytosol)
   Genes: unknown gene

192. 10-methyl-trans-dodec-2-enoyl-ACP:NAD+ oxidoreductase (A-specific) (rxn05436), EC 1.3.1.0
   H+ + NADH + 10-methyl-trans-dodec-2-enoyl-ACP -> NAD + 10-methyl-dodecanoyl-ACP  (cytosol)
   Genes: unknown gene

193. 10-methyl-dodecanoyl-ACP:malonyl-[acyl-carrier-protein] C-acyltransferase (decarboxylating) (rxn05375), EC 2.3.1.0
   H+ + Malonyl-acyl-carrierprotein- + 10-methyl-dodecanoyl-ACP -> ACP + CO2 + 12-methyl-3-oxo-tetra-decanoyl-ACP  (cytosol)
   Genes: unknown gene

194. 12-methyl-3-oxo-tetra-decanoyl-ACP:NADP+ oxidoreductase (rxn05376), EC 1.1.1.0
   H+ + NADPH + 12-methyl-3-oxo-tetra-decanoyl-ACP -> NADP + 12-methyl-3-hydroxy-tetra-decanoyl-ACP  (cytosol)
   Genes: unknown gene

195. 12-methyl-3-hydroxy-tetra-decanoyl-ACP hydro-lyase (rxn05377), EC 4.2.1.0
   12-methyl-3-hydroxy-tetra-decanoyl-ACP -> H2O + 12-methyl-trans-tetra-dec-2-enoyl-ACP  (cytosol)
   Genes: unknown gene

196. 12-methyl-trans-tetra-dec-2-enoyl-ACP:NAD+ oxidoreductase (A-specific) (rxn05437), EC 1.3.1.0
   H+ + NADH + 12-methyl-trans-tetra-dec-2-enoyl-ACP -> NAD + 12-methyl-tetra-decanoyl-ACP  (cytosol)
   Genes: unknown gene

197. 12-methyl-tetra-decanoyl-ACP:malonyl-[acyl-carrier-protein] C-acyltransferase (decarboxylating) (rxn05379), EC 2.3.1.0
   H+ + Malonyl-acyl-carrierprotein- + 12-methyl-tetra-decanoyl-ACP -> ACP + CO2 + 14-methyl-3-oxo-hexa-decanoyl-ACP  (cytosol)
   Genes: unknown gene

198. 14-methyl-3-oxo-hexa-decanoyl-ACP:NADP+ oxidoreductase (rxn05380), EC 1.1.1.0
   H+ + NADPH + 14-methyl-3-oxo-hexa-decanoyl-ACP -> NADP + 14-methyl-3-hydroxy-hexa-decanoyl-ACP  (cytosol)
   Genes: unknown gene

199. 14-methyl-3-hydroxy-hexa-decanoyl-ACP hydro-lyase (rxn05381), EC 4.2.1.0
   14-methyl-3-hydroxy-hexa-decanoyl-ACP -> H2O + 14-methyl-trans-hexa-dec-2-enoyl-ACP  (cytosol)
   Genes: unknown gene

200. 14-methyl-trans-hexa-dec-2-enoyl-ACP:NADP+ oxidoreductase (A-specific) (rxn05382), EC 1.3.1.0
   H+ + NADPH + 14-methyl-trans-hexa-dec-2-enoyl-ACP -> NADP + 14-methyl-hexa-decanoyl-ACP  (cytosol)
   Genes: unknown gene

201. 5-methyl-3-oxo-hexanoyl-ACP:NADP+ oxidoreductase (rxn05385), EC 1.1.1.0
   H+ + NADPH + 5-methyl-3-oxo-hexanoyl-ACP -> NADP + 5-methyl-3-hydroxy-hexanoyl-ACP  (cytosol)
   Genes: unknown gene

202. 5-methyl-3-hydroxy-hexanoyl-ACP hydro-lyase (rxn05386), EC 4.2.1.0
   5-methyl-3-hydroxy-hexanoyl-ACP -> H2O + 5-methyl-trans-hex-2-enoyl-ACP  (cytosol)
   Genes: unknown gene

203. 5-methyl-trans-hex-2-enoyl-ACP:NADP+ oxidoreductase (A-specific) (rxn05387), EC 1.3.1.0
   H+ + NADPH + 5-methyl-trans-hex-2-enoyl-ACP -> NADP + 5-methyl-hexanoyl-ACP  (cytosol)
   Genes: unknown gene

204. 5-methyl-hexanoyl-ACP:malonyl-[acyl-carrier-protein] C-acyltransferase (decarboxylating) (rxn05388), EC 2.3.1.0
   H+ + Malonyl-acyl-carrierprotein- + 5-methyl-hexanoyl-ACP -> ACP + CO2 + 7-methyl-3-oxo-octanoyl-ACP  (cytosol)
   Genes: unknown gene

205. 7-methyl-3-oxo-octanoyl-ACP:NADP+ oxidoreductase (rxn05389), EC 1.1.1.0
   H+ + NADPH + 7-methyl-3-oxo-octanoyl-ACP -> NADP + 7-methyl-3-hydroxy-octanoyl-ACP  (cytosol)
   Genes: unknown gene

206. 7-methyl-3-hydroxy-octanoyl-ACP hydro-lyase (rxn05390), EC 4.2.1.0
   7-methyl-3-hydroxy-octanoyl-ACP -> H2O + 7-methyl-trans-oct-2-enoyl-ACP  (cytosol)
   Genes: unknown gene

207. 7-methyl-trans-oct-2-enoyl-ACP:NAD+ oxidoreductase (A-specific) (rxn05440), EC 1.3.1.0
   H+ + NADH + 7-methyl-trans-oct-2-enoyl-ACP -> NAD + 7-methyl-octanoyl-ACP  (cytosol)
   Genes: unknown gene

208. 7-methyl-octanoyl-ACP:malonyl-[acyl-carrier-protein] C-acyltransferase (decarboxylating) (rxn05392), EC 2.3.1.0
   H+ + Malonyl-acyl-carrierprotein- + 7-methyl-octanoyl-ACP -> ACP + CO2 + 9-methyl-3-oxo-decanoyl-ACP  (cytosol)
   Genes: unknown gene

209. 9-methyl-3-oxo-decanoyl-ACP:NADP+ oxidoreductase (rxn05393), EC 1.1.1.0
   H+ + NADPH + 9-methyl-3-oxo-decanoyl-ACP -> NADP + 9-methyl-3-hydroxy-decanoyl-ACP  (cytosol)
   Genes: unknown gene

210. 9-methyl-3-hydroxy-decanoyl-ACP hydro-lyase (rxn05394), EC 4.2.1.0
   9-methyl-3-hydroxy-decanoyl-ACP -> H2O + 9-methyl-trans-dec-2-enoyl-ACP  (cytosol)
   Genes: unknown gene

211. 9-methyl-trans-dec-2-enoyl-ACP:NAD+ oxidoreductase (A-specific) (rxn05441), EC 1.3.1.0
   H+ + NADH + 9-methyl-trans-dec-2-enoyl-ACP -> NAD + 9-methyl-decanoyl-ACP  (cytosol)
   Genes: unknown gene

212. 9-methyl-decanoyl-ACP:malonyl-[acyl-carrier-protein] C-acyltransferase (decarboxylating) (rxn05396), EC 2.3.1.0
   H+ + Malonyl-acyl-carrierprotein- + 9-methyl-decanoyl-ACP -> ACP + CO2 + 11-methyl-3-oxo-dodecanoyl-ACP  (cytosol)
   Genes: unknown gene

213. 11-methyl-3-oxo-dodecanoyl-ACP:NADP+ oxidoreductase (rxn05397), EC 1.1.1.0
   H+ + NADPH + 11-methyl-3-oxo-dodecanoyl-ACP -> NADP + 11-methyl-3-hydroxy-dodecanoyl-ACP  (cytosol)
   Genes: unknown gene

214. 11-methyl-3-hydroxy-dodecanoyl-ACP hydro-lyase (rxn05398), EC 4.2.1.0
   11-methyl-3-hydroxy-dodecanoyl-ACP -> H2O + 11-methyl-trans-dodec-2-enoyl-ACP  (cytosol)
   Genes: unknown gene

215. 11-methyl-trans-dodec-2-enoyl-ACP:NAD+ oxidoreductase (A-specific) (rxn05442), EC 1.3.1.0
   H+ + NADH + 11-methyl-trans-dodec-2-enoyl-ACP -> NAD + 11-methyl-dodecanoyl-ACP  (cytosol)
   Genes: unknown gene

216. 11-methyl-dodecanoyl-ACP:malonyl-[acyl-carrier-protein] C-acyltransferase (decarboxylating) (rxn05400), EC 2.3.1.0
   H+ + Malonyl-acyl-carrierprotein- + 11-methyl-dodecanoyl-ACP -> ACP + CO2 + 13-methyl-3-oxo-tetra-decanoyl-ACP  (cytosol)
   Genes: unknown gene

217. 13-methyl-3-oxo-tetra-decanoyl-ACP:NADP+ oxidoreductase (rxn05401), EC 1.1.1.0
   H+ + NADPH + 13-methyl-3-oxo-tetra-decanoyl-ACP -> NADP + 13-methyl-3-hydroxy-tetra-decanoyl-ACP  (cytosol)
   Genes: unknown gene

218. 13-methyl-3-hydroxy-tetra-decanoyl-ACP hydro-lyase (rxn05402), EC 4.2.1.0
   13-methyl-3-hydroxy-tetra-decanoyl-ACP -> H2O + 13-methyl-trans-tetra-dec-2-enoyl-ACP  (cytosol)
   Genes: unknown gene

219. 13-methyl-trans-tetra-dec-2-enoyl-ACP:NAD+ oxidoreductase (A-specific) (rxn05443), EC 1.3.1.0
   H+ + NADH + 13-methyl-trans-tetra-dec-2-enoyl-ACP -> NAD + 13-methyl-tetra-decanoyl-ACP  (cytosol)
   Genes: unknown gene

220. 13-methyl-tetra-decanoyl-ACP:malonyl-[acyl-carrier-protein] C-acyltransferase (decarboxylating) (rxn05404), EC 2.3.1.0
   H+ + 13-methyl-tetra-decanoyl-ACP + Malonyl-acyl-carrierprotein- -> ACP + CO2 + 15-methyl-3-oxo-hexa-decanoyl-ACP  (cytosol)
   Genes: unknown gene

221. 15-methyl-3-oxo-hexa-decanoyl-ACP:NADP+ oxidoreductase (rxn05405), EC 1.1.1.0
   H+ + NADPH + 15-methyl-3-oxo-hexa-decanoyl-ACP -> NADP + 15-methyl-3-hydroxy-hexa-decanoyl-ACP  (cytosol)
   Genes: unknown gene

222. 15-methyl-3-hydroxy-hexa-decanoyl-ACP hydro-lyase (rxn05406), EC 4.2.1.0
   15-methyl-3-hydroxy-hexa-decanoyl-ACP -> H2O + 15-methyl-trans-hexa-dec-2-enoyl-ACP  (cytosol)
   Genes: unknown gene

223. 15-methyl-trans-hexa-dec-2-enoyl-ACP:NAD+ oxidoreductase (A-specific) (rxn05444), EC 1.3.1.0
   H+ + NADH + 15-methyl-trans-hexa-dec-2-enoyl-ACP -> NAD + 15-methyl-hexa-decanoyl-ACP  (cytosol)
   Genes: unknown gene

224. CDP-diacylglycerol synthetase (n-C18:0) (rxn08311), EC 2.7.7.41
   CTP + 1,2-dioctadecanoyl-sn-glycerol 3-phosphate <-> PPi + CDP-1,2-dioctadecanoylglycerol  (cytosol)

225. Phosphatidylglycerol synthase (n-C18:0) (rxn09113), EC 2.7.8.5
   Glycerol-3-phosphate + CDP-1,2-dioctadecanoylglycerol <-> CMP + Phosphatidylglycerophosphate dioctadecanoyl  (cytosol)

226. phosphatidylglycerol phosphate phosphatase (n-C18:0) (rxn09106), EC 3.1.3.27
   H2O + Phosphatidylglycerophosphate dioctadecanoyl -> H+ + Phosphate + Phosphatidylglycerol dioctadecanoyl  (cytosol)

227. diacylglycerol kinase (n-C18:0) (rxn08299), EC 2.7.1.107
   ATP + 1,2-Diacyl-sn-glycerol dioctadecanoyl <-> ADP + 1,2-dioctadecanoyl-sn-glycerol 3-phosphate  (cytosol)

228. stearoyl-1-acylglycerol-3-phosphate O-acyltransferase (rxn10213), EC 2.3.1.51
   1-octadecanoyl-sn-glycerol 3-phosphate + strcoa -> CoA + 1,2-dioctadecanoyl-sn-glycerol 3-phosphate  (cytosol)

229. stearoyl-CoA desaturase (n-C18:0CoA -> n-C18:1CoA) (rxn09458), EC 1.14.19.1
   H+ + NADPH + O2 + strcoa -> 2 H2O + NADP + Octadecenoyl-CoA  (cytosol)
   Genes: unknown gene

230. Fatty acid oxidation (double bond on even num. carbon), peroxisomal (rxn09468)
   8 CoA + 8 NAD + 8 H2O + NADPH + 8 O2 + Octadecenoyl-CoA -> 7 H+ + 9 Acetyl-CoA + 8 NADH + NADP + 8 H2O2  (cytosol)
   Genes: unknown gene

231. Dipeptide transport via ABC system (ala-glu) (rxn05541), EC 3.A.1.5.-
   ATP [cytosol] + H2O [cytosol] + ala-L-glu-L [extracellular] -> H+ [cytosol] + ADP [cytosol] + Phosphate [cytosol] + ala-L-glu-L [cytosol]

232. diacylglycerol kinase (n-C16:1) (rxn08298), EC 2.7.1.107
   ATP + 1,2-Diacyl-sn-glycerol dihexadec-9-enoyl <-> ADP + 1,2-dihexadec-9-enoyl-sn-glycerol 3-phosphate  (cytosol)

233. CDP-diacylglycerol synthetase (n-C16:1) (rxn08310), EC 2.7.7.41
   CTP + 1,2-dihexadec-9-enoyl-sn-glycerol 3-phosphate <-> PPi + CDP-1,2-dihexadec-9-enoylglycerol  (cytosol)

234. Phosphatidylglycerol synthase (n-C16:1) (rxn09112), EC 2.7.8.5
   Glycerol-3-phosphate + CDP-1,2-dihexadec-9-enoylglycerol <-> CMP + Phosphatidylglycerophosphate dihexadec-9-enoyl  (cytosol)

235. phosphatidylglycerol phosphate phosphatase (n-C16:1) (rxn09105), EC 3.1.3.27
   H2O + Phosphatidylglycerophosphate dihexadec-9-enoyl -> H+ + Phosphate + Phosphatidylglycerol dihexadec-9-enoyl  (cytosol)

236. L-Methionine ABC transport (rxn05219), EC 3.6.3.22
   ATP [cytosol] + H2O [cytosol] + L-Methionine [extracellular] -> H+ [cytosol] + ADP [cytosol] + L-Methionine [cytosol] + Phosphate [cytosol]

237. glycerol-3-phosphate acyltransferase (C16:0) (rxn08549), EC 2.3.1.15
   Glycerol-3-phosphate + Palmitoyl-ACP -> ACP + 1-hexadecanoyl-sn-glycerol 3-phosphate  (cytosol)

238. GTP 7,8-8,9-dihydrolase (rxn00299), EC 3.5.4.16
   H2O + GTP -> H+ + Formate + 7,8-Dihydroneopterin 3'-triphosphate  (cytosol)

239. anteisopentadecanoyl-lipoteichoic acid synthesis (n=24), linked, glucose substituted (rxn10305), EC 2.4.1.52
   24 UDP-glucose + Anteisopentadecanoyllipoteichoic acid (n=24), linked, unsubstituted <-> 24 UDP + Anteisopentadecanoyllipoteichoic acid (n=24), linked, glucose substituted  (cytosol)

240. Xanthine ion-coupled transport (rxn05202), EC 2.A.40.-.-
   H+ [extracellular] + XAN [extracellular] <-> H+ [cytosol] + XAN [cytosol]

241. Dipeptide transport via ABC system (gly-asp) (rxn05537), EC 3.6.3.23
   ATP [cytosol] + H2O [cytosol] + gly-asp-L [extracellular] -> H+ [cytosol] + ADP [cytosol] + Phosphate [cytosol] + gly-asp-L [cytosol]

242. glycerol-3-phosphate acyltransferase (C18:0) (rxn08551), EC 2.3.1.15
   Glycerol-3-phosphate + Octadecanoyl-ACP -> ACP + 1-octadecanoyl-sn-glycerol 3-phosphate  (cytosol)

243. 2-Acetolactate methylmutase (rxn02187), EC 1.1.1.86
   ALCTT <-> 2-Oxo-3-hydroxyisovalerate  (cytosol)

244. Dipeptide transport via ABC system (ala-his) (rxn05543), EC 3.6.3.23
   ATP [cytosol] + H2O [cytosol] + Ala-His [extracellular] -> H+ [cytosol] + ADP [cytosol] + Phosphate [cytosol] + Ala-His [cytosol]

245. Cysteine uptake (rxn05237), EC 3.6.3.21
   ATP [cytosol] + H2O [cytosol] + L-Cysteine [extracellular] -> H+ [cytosol] + ADP [cytosol] + Phosphate [cytosol] + L-Cysteine [cytosol]

246. Gly-Leu ABC transporters (rxn12849), EC 3.A.1.5.-
   ATP [cytosol] + H2O [cytosol] + Gly-Leu [extracellular] -> ADP [cytosol] + Phosphate [cytosol] + Gly-Leu [cytosol]

247. Dipeptide transport via ABC system (ala-asp) (rxn05533), EC 3.6.3.23
   ATP [cytosol] + H2O [cytosol] + ala-L-asp-L [extracellular] -> H+ [cytosol] + ADP [cytosol] + Phosphate [cytosol] + ala-L-asp-L [cytosol]

248. isohexadecanoyl-lipoteichoic acid synthesis (n=24), linked, N-acetylglucosamine substituted (rxn10315), EC 2.7.8.-
   Isohexadecanoyllipoteichoic acid (n=24), linked, unsubstituted + 24 UDP-N-acetylglucosamine <-> 24 UDP + Isohexadecanoyllipoteichoic acid (n=24), linked, N-acetyl-D-glucosamine  (cytosol)

249. maltohexaose transport via ABC system (rxn10174)
   ATP [cytosol] + H2O [cytosol] + Maltohexaose [extracellular] -> H+ [cytosol] + ADP [cytosol] + Phosphate [cytosol] + Maltohexaose [cytosol]

250. palmitoyl-lipoteichoic acid synthesis (n=24), linked, glucose substituted (rxn10298), EC 2.4.1.52
   24 UDP-glucose + Palmitoyllipoteichoic acid (n=24), linked, unsubstituted <-> 24 UDP + Palmitoyllipoteichoic acid (n=24), linked, glucose substituted  (cytosol)

251. L-Proline-ABC transport (rxn05165), EC 3.6.3.22
   ATP [cytosol] + H2O [cytosol] + L-Proline [extracellular] -> H+ [cytosol] + ADP [cytosol] + Phosphate [cytosol] + L-Proline [cytosol]

252. isotetradecanoyl-lipoteichoic acid synthesis (n=24), unlinked, D-alanine substituted (rxn10321)
   24 ATP + 24 D-Alanine + Isotetradecanoyllipoteichoic acid (n=24), linked, unsubstituted -> 24 PPi + 24 AMP + Isotetradecanoyllipoteichoic acid (n=24), linked, D-alanine substituted  (cytosol)

253. 6-Phospho-beta-D-glucosyl-(1,4)-D-gluxose glucohydrolase (rxn00608), EC 3.2.1.86
   H2O + cellobiose 6-phoshate -> D-Glucose + D-glucose-6-phosphate  (cytosol)

254. GGTT (rxn05287), EC 2.5.1.81
   Isopentenyldiphosphate + Geranylgeranyl diphosphate -> PPi + pendp  (cytosol)

255. PPTT (rxn03892), EC 2.5.1.-
   Isopentenyldiphosphate + pendp -> PPi + all-trans-Hexaprenyl diphosphate  (cytosol)

256. trans-hexaprenyltranstransferase (rxn03891), EC 2.5.1.-
   Isopentenyldiphosphate + all-trans-Hexaprenyl diphosphate -> all-trans-Heptaprenyl diphosphate + PPi  (cytosol)

257. rxn12008, EC 2.5.1.-
   Isopentenyldiphosphate + all-trans-Heptaprenyl diphosphate -> Farnesylfarnesylgeraniol + PPi  (cytosol)

258. 1,4-dihydroxy-2-naphthoate octaprenyltransferase (rxn08333), EC 2.5.1.74
   Farnesylfarnesylgeraniol + H+ + 1-4-Dihydroxy-2-naphthoate -> PPi + CO2 + 2-Demethylmenaquinol 8  (cytosol)
   Genes: unknown gene

259. S-adenosylmethione:2-demthylmenaquinole methyltransferase (menaquinone 8) (rxn08130), EC 2.1.1.163
   S-Adenosyl-L-methionine + 2-Demethylmenaquinol 8 -> H+ + S-Adenosyl-homocysteine + Menaquinol 8  (cytosol)
   Genes: unknown gene

260. Methyltransferase (rxn11944), EC 2.1.1.-
   H+ + 5-Methyltetrahydropteroyltri-L-glutamate + S-Adenosyl-homocysteine <-> Tetrahydropteroyltri-L-glutamate + S-Adenosyl-L-methionine  (cytosol)

261. Spermidine synthase (rxn13085)
   S-Adenosyl-L-methionine + Putrescine -> Spermidine + CO2 + 5-Methylthioadenosine  (cytosol)
   Genes: unknown gene

262. S-Adenosyl-L-methionine hydrolase (rxn00125), EC 3.3.1.2
   H+ + L-Homoserine + 5-Methylthioadenosine -> H2O + S-Adenosyl-L-methionine  (cytosol)
   Genes: unknown gene

263. Nitrate reductase (Menaquinol-8) (rxn10121)
   2 H+ [cytosol] + Menaquinol 8 [cytosol] + Nitrate [cytosol] -> H2O [cytosol] + 2 H+ [extracellular] + Menaquinone 8 [cytosol] + Nitrite [cytosol]
   Genes: unknown gene

264. L-Lactate dehydrogenase (menaquinone) (rxn08793), EC 1.1.2.3
   L-Lactate + Menaquinone 8 -> Pyruvate + Menaquinol 8  (cytosol)

265. dihydroorotic acid (menaquinone-8) (rxn08336), EC 1.3.3.1
   S-Dihydroorotate + Menaquinone 8 -> Orotate + Menaquinol 8  (cytosol)

266. NADH dehydrogenase (demethylmenaquinone-8 & 2.8 protons) (rxn10124), EC 1.6.5.3
   NAD [cytosol] + 2.8 H+ [extracellular] + 2-Demethylmenaquinol 8 [cytosol] -> 3.8 H+ [cytosol] + NADH [cytosol] + 2-Demethylmenaquinone 8 [cytosol]
   Genes: unknown gene

267. Dihydrolipoamide:NAD+ oxidoreductase (rxn01241), EC 1.8.1.4
   NAD + Dihydrolipoamide <-> H+ + NADH + Lipoamide  (cytosol)

268. diacylglycerol kinase (n-C18:1) (rxn08300), EC 2.7.1.107
   ATP + 1,2-Diacyl-sn-glycerol dioctadec-11-enoyl <-> ADP + 1,2-dioctadec-11-enoyl-sn-glycerol 3-phosphate  (cytosol)

269. CDP-diacylglycerol synthetase (n-C18:1) (rxn08312), EC 2.7.7.41
   CTP + 1,2-dioctadec-11-enoyl-sn-glycerol 3-phosphate <-> PPi + CDP-1,2-dioctadec-11-enoylglycerol  (cytosol)

270. Phosphatidylglycerol synthase (n-C18:1) (rxn09114), EC 2.7.8.5
   Glycerol-3-phosphate + CDP-1,2-dioctadec-11-enoylglycerol <-> CMP + Phosphatidylglycerophosphate dioctadec-11-enoyl  (cytosol)